Metabolite Repair in an organism or community that the file does not name
Subsystem of SRR9220113.asm1 (Gibbons-Lab/2021_microbiome_course_data), a genome-scale metabolic model of an organism or community that the file does not name. It holds 8 reactions and 2 genes.
The model file names no subsystems; reactions are grouped by the subsystem or pathway that their identifiers have in BiGG, VMH, KEGG or MetaCyc, so a group may be only a fragment of its pathway.

1. NADH hydratase (NADHHR)
   H2O + NADH -> (R)-NADHX  (cytosol)
   Genes: k141_37_87 (can also be spontaneous)

2. NADHX epimerase (NADHXE)
   Adenosine 5'-(3-{5-[(2S)-5-carbamoyl-2-hydroxy-3,4-dihydropyridin-1-yl]-5-deoxy-?-D-ribofuranosyl} dihydrogen diphosphate) <-> (R)-NADHX  (cytosol)
   Genes: k141_54_37

3. NADH hydratase (NADHHS)
   H2O + NADH -> Adenosine 5'-(3-{5-[(2S)-5-carbamoyl-2-hydroxy-3,4-dihydropyridin-1-yl]-5-deoxy-?-D-ribofuranosyl} dihydrogen diphosphate)  (cytosol)
   Genes: k141_37_87 (can also be spontaneous)

4. NADHX dehydratase (NADHXD)
   ADP + Adenosine 5'-(3-{5-[(2S)-5-carbamoyl-2-hydroxy-3,4-dihydropyridin-1-yl]-5-deoxy-?-D-ribofuranosyl} dihydrogen diphosphate) -> AMP + H+ + NADH + Phosphate  (cytosol)
   Genes: k141_54_37

5. NADPH hydratase (NADPHHR)
   H2O + NADPH -> (R)-NADPHX  (cytosol)
   Genes: k141_37_87 (can also be spontaneous)

6. NADPHX epimerase (NADPHXE)
   (R)-NADPHX <-> (S)-NADPHX  (cytosol)
   Genes: k141_54_37

7. NADPHX dehydratase (NADPHXD)
   ADP + (S)-NADPHX -> AMP + H+ + NADPH + Phosphate  (cytosol)
   Genes: k141_54_37

8. NADPH hydratase (NADPHHS)
   H2O + NADPH -> (S)-NADPHX  (cytosol)
   Genes: k141_37_87 (can also be spontaneous)